Benzoate degradation in Thalassolituus oleivorans MIL-1
Subsystem of Path2Models BMID000000142820, a genome-scale metabolic model of Thalassolituus oleivorans MIL-1. It holds 3 reactions and 6 genes.
The model assigns no subsystems; reactions are grouped by the KEGG pathway of their KEGG reaction, so a group may be only a fragment of its pathway. Arrows are two-way because the pipeline did not curate directions.

- H2O + crotonoyl-CoA(4-) ⇌ (S)-3-hydroxybutanoyl-CoA(4-) in the intracellular. (S)-3-Hydroxybutanoyl-CoA hydro-lyase (EC 4.2.1.-, 4.2.1.116, 4.2.1.17, 4.2.1.55), encoded by TOL_RS19390 [TOL_0717] or fadB [TOL_1157].
- H(+) + acetoacetyl-CoA(4-) + NADPH ⇌ (S)-3-hydroxybutanoyl-CoA(4-) + NADP(+) in the intracellular. (S)-3-Hydroxybutanoyl-CoA:NADP+ oxidoreductase (EC 1.1.1.157, 1.1.1.35), encoded by TOL_RS19390 [TOL_0717] or fadB [TOL_1157].
- CoA + acetoacetyl-CoA(4-) ⇌ 2 acetyl-CoA(4-) in the intracellular. Acetyl-CoA:acetyl-CoA C-acetyltransferase (EC 2.3.1.16, 2.3.1.9), encoded by TOL_RS03070 [TOL_0633] or TOL_RS03475 [TOL_0716] or TOL_RS05995 [TOL_1241] or TOL_RS17120 [TOL_3544].